Methionine Metabolism in an organism or community that the file does not name
Subsystem of GCF_027695885.1 (pascalaldo/bigg_models_data), a genome-scale metabolic model of an organism or community that the file does not name. It holds 22 reactions and 25 genes.
The model file names no subsystems; reactions are grouped by the subsystem or pathway that their identifiers have in BiGG, VMH, KEGG or MetaCyc, so a group may be only a fragment of its pathway.

- Acetyl-CoA + L-Homoserine → O Acetyl L homoserine + Coenzyme A in the cytosol. Homoserine O trans acetylase (EC 2.3.1.31), encoded by CLOINNGCF_027695885_11385 or CLOINNGCF_027695885_11855. Rhea 13701, 13702; KEGG R01776; MetaNetX MNXR100736.
- O Acetyl L homoserine + Methanethiol → Acetate + H+ + L-Methionine in the cytosol. O acetylhomoserine  thiol  lyase (EC 2.5.1.49), encoded by CLOINNGCF_027695885_11390 and CLOINNGCF_027695885_12035. Rhea 10048, 10049; KEGG R00651; MetaNetX MNXR95634.
- O Acetyl L homoserine + L-Cysteine ⇌ Acetate + L-Cystathionine + H+ in the cytosol. Metb1 (rev) (EC 2.5.1.48), encoded by CLOINNGCF_027695885_18805. Rhea 30931, 30932; KEGG R03217; MetaNetX MNXR95637.
- L-Cystathionine + H2O → L-Homocysteine + Ammonium + Pyruvate in the cytosol. Cystathionine b-lyase (EC 4.4.1.8), encoded by CLOINNGCF_027695885_00380 or CLOINNGCF_027695885_04995 or CLOINNGCF_027695885_06590 or CLOINNGCF_027695885_09350 or CLOINNGCF_027695885_19475. Rhea 13965, 13966; KEGG R01286; MetaNetX MNXR96469.
- S-Adenosyl-L-methionine + L-Homocysteine → S-Adenosyl-L-homocysteine + H+ + L-Methionine in the cytosol. Homocysteine S-methyltransferase (EC 2.1.1.10), encoded by CLOINNGCF_027695885_09405 or CLOINNGCF_027695885_09750. Rhea 21820, 21821; KEGG R00650; MetaNetX MNXR100577.
- S-Adenosyl-L-homocysteine + H2O → Adenine + S-Ribosyl-L-homocysteine in the cytosol. S-adenosylhomocysteine nucleosidase (EC 3.2.2.9), encoded by CLOINNGCF_027695885_18500 or CLOINNGCF_027695885_19950. Rhea 17805, 17806; KEGG R00194; MetaNetX MNXR95625.
- S-Ribosyl-L-homocysteine → 4,5-dihydroxy-2,3-pentanedione + L-Homocysteine in the cytosol. S-ribosylhomocysteine cleavage enzyme (EC 4.4.1.21), encoded by CLOINNGCF_027695885_16475. Rhea 17753, 17754; KEGG R01291; MetaNetX MNXR104026.
- 4,5-dihydroxy-2,3-pentanedione → (2R,4S)-2-methyl-2,4-dihydroxydihydrofuran-3-one in the cytosol. 4,5-dihydroxy-2,3-pentanedione cyclization (spontaneous), spontaneous (no gene). Rhea 35155, 35156; MetaNetX MNXR97442.
- H2O + (2R,4S)-2-methyl-2,4-dihydroxydihydrofuran-3-one → (2R,4S)-2-methyl-2,3,3,4-tetrahydroxytetrahydrofuran in the cytosol. (2R,4S)-2-methyl-2,3,3,4-tetrahydroxytetrahydrofuran synthesis (spontaneous), spontaneous (no gene). Rhea 35159, 35160; MetaNetX MNXR101756.
- 5-Methyltetrahydrofolate + L-Homocysteine → H+ + L-Methionine + 5,6,7,8-Tetrahydrofolate in the cytosol. Methionine synthase (EC 2.1.1.13), encoded by CLOINNGCF_027695885_09745 or CLOINNGCF_027695885_09750 or CLOINNGCF_027695885_18270 or CLOINNGCF_027695885_21790. Rhea 11172, 11173; KEGG R00946; MetaNetX MNXR101481.
- ATP + H2O + L-Methionine → S-Adenosyl-L-methionine + Phosphate + Diphosphate in the cytosol. Methionine adenosyltransferase (EC 2.5.1.6), encoded by CLOINNGCF_027695885_00335 or CLOINNGCF_027695885_15355. Rhea 21080, 21081; KEGG R00177; MetaNetX MNXR101407.
- Hydrogen peroxide + L-Methionine → H2O + L-Methionine Sulfoxide in the cytosol. Methionine oxidation (spontaneous), spontaneous (no gene). MetaNetX MNXR101479.
- L-Methionine Sulfoxide + Reduced thioredoxin → H2O + L-Methionine + Oxidized thioredoxin in the cytosol. L-methionine-S-oxide reductase (EC 1.8.4.13, 1.8.4.14), encoded by CLOINNGCF_027695885_01965 or CLOINNGCF_027695885_17500 or CLOINNGCF_027695885_17995 or (CLOINNGCF_027695885_01965 and CLOINNGCF_027695885_11145) or (CLOINNGCF_027695885_01965 and CLOINNGCF_027695885_17500) or (CLOINNGCF_027695885_11145 and CLOINNGCF_027695885_17995) or (CLOINNGCF_027695885_17500 and CLOINNGCF_027695885_17995). KEGG R02025; MetaNetX MNXR101484.
- Hydrogen peroxide + L-Methionine → H2O + L-methionine-R-sulfoxide in the cytosol. Methionine oxidation 2 (spontaneous), spontaneous (no gene). MetaNetX MNXR138590.
- L-methionine-R-sulfoxide + Reduced thioredoxin → H2O + L-Methionine + Oxidized thioredoxin in the cytosol. L-methionine-R-sulfoxide reductase (EC 1.8.4.14), encoded by CLOINNGCF_027695885_01965 or CLOINNGCF_027695885_17500 or CLOINNGCF_027695885_17995 or (CLOINNGCF_027695885_01965 and CLOINNGCF_027695885_11145) or (CLOINNGCF_027695885_01965 and CLOINNGCF_027695885_17500) or (CLOINNGCF_027695885_11145 and CLOINNGCF_027695885_17995) or (CLOINNGCF_027695885_17500 and CLOINNGCF_027695885_17995). KEGG R07608; MetaNetX MNXR138594.
- L-Homocysteine + 5 Methyltetrahydropteroyltri L glutamate C25H36N8O12 ⇌ Tetrahydropteroyltri L glutamate C24H34N8O12 + L-Methionine in the cytosol. MS_1, no gene assigned.
- L-Homocysteine + 5 Methyltetrahydropteroyltri L glutamate C25H36N8O12 → Tetrahydropteroyltri L glutamate C24H34N8O12 + L-Methionine in the cytosol. 5 methyltetrahydropteroyltriglutamate homocysteine S methyltransferase (EC 2.1.1.14), encoded by CLOINNGCF_027695885_21790 or CLOINNGCF_027695885_21795. Rhea 21196, 21197; KEGG R04405; MetaNetX MNXR101555.
- Hydrogen sulfide + O-Succinyl-L-homoserine ⇌ H+ + L-Homocysteine + Succinate in the cytosol. O-succinylhomoserine lyase (H2S) (EC 2.5.1.-, 2.5.1.48), encoded by CLOINNGCF_027695885_11855 or CLOINNGCF_027695885_18805. Rhea 27826, 27827; KEGG R01288; MetaNetX MNXR104382.
- O Acetyl L homoserine + Hydrogen sulfide → Acetate + H+ + L-Homocysteine in the cytosol. O acetylhomoserine  thiol  lyase (EC 2.5.1.49), encoded by CLOINNGCF_027695885_11390 or CLOINNGCF_027695885_11855. Rhea 27822, 27823; KEGG R01287; MetaNetX MNXR95631.
- L-Homoserine + Succinyl-CoA → Coenzyme A + O-Succinyl-L-homoserine in the cytosol. Homoserine O-succinyltransferase (EC 2.3.1.46), encoded by CLOINNGCF_027695885_11385. Rhea 22008, 22009; KEGG R01777; MetaNetX MNXR100741.
- L-Cysteine + O-Succinyl-L-homoserine → L-Cystathionine + H+ + Succinate in the cytosol. O-succinylhomoserine lyase (L-cysteine) (EC 2.5.1.48), encoded by CLOINNGCF_027695885_11390 or CLOINNGCF_027695885_11855 or CLOINNGCF_027695885_18805. Rhea 20397, 20398; KEGG R03260; MetaNetX MNXR104380.
- H2O + O-Succinyl-L-homoserine → 2-Oxobutanoate + H+ + Ammonium + Succinate in the cytosol. O succinylhomoserine lyase  elimination   reversible (EC 2.5.1.48, 4.2.99.9), encoded by CLOINNGCF_027695885_18805. KEGG R00999; MetaNetX MNXR104384.

Genes: CLOINNGCF_027695885_18500, CLOINNGCF_027695885_19950, CLOINNGCF_027695885_11390, CLOINNGCF_027695885_12035, CLOINNGCF_027695885_11855, CLOINNGCF_027695885_00380, CLOINNGCF_027695885_04995, CLOINNGCF_027695885_06590, CLOINNGCF_027695885_09350, CLOINNGCF_027695885_19475, CLOINNGCF_027695885_09405, CLOINNGCF_027695885_09750, CLOINNGCF_027695885_11385, CLOINNGCF_027695885_00335, CLOINNGCF_027695885_15355, CLOINNGCF_027695885_18805, CLOINNGCF_027695885_09745, CLOINNGCF_027695885_18270, CLOINNGCF_027695885_21790, CLOINNGCF_027695885_01965, CLOINNGCF_027695885_17500, CLOINNGCF_027695885_17995, CLOINNGCF_027695885_11145, CLOINNGCF_027695885_21795, CLOINNGCF_027695885_16475